Glycine, serine and threonine metabolism;Lysine biosynthesis in an organism or community that the file does not name
Subsystem of BiGG (Jingyi-Cai/OptME), a genome-scale metabolic model of an organism or community that the file does not name. It holds 3 reactions.
The model file names no subsystems; reactions are grouped by the subsystem or pathway that their identifiers have in BiGG, VMH, KEGG or MetaCyc, so a group may be only a fragment of its pathway.

reaction | equation | compartment | EC | gene rule | PMID
ASPK_1: Aspartate kinase | L-Aspartate + ATP → 4-Phospho-L-aspartate + ADP | chloroplast | 2.7.2.4 | - | -
ASADH: Aspartate-semialdehyde dehydrogenase | 4-Phospho-L-aspartate + H+ + NADPH ⇌ L-Aspartate 4-semialdehyde + NADP+ + Phosphate | chloroplast | 1.2.1.11 | - | -
HSDH: Homoserine dehydrogenase | L-Aspartate 4-semialdehyde + H+ + NADPH ⇌ L-Homoserine + NADP+ | chloroplast | 1.1.1.3 | - | -